Phosphatidylcholine Biosynthesis PC(18:4(6Z,9Z,12Z,15Z)/18:3(9Z,12Z,15Z)) (SMP0014544, PW015415)

Organism: Homo sapiens
Category: Metabolite Pathway / Metabolic

Description:
Phosphatidylcholines (PC) are a class of phospholipids that incorporate a phosphocholine headgroup into a diacylglycerol backbone. They are the most abundant phospholipid in eukaryotic cell membranes and has both structural and signalling roles. In eukaryotes, there exist two phosphatidylcholine biosynthesis pathways: the Kennedy pathway and the methylation pathway. The Kennedy pathway begins with the direct phosphorylation of free choline into phosphocholine followed by conversion into CDP-choline and subsequently phosphatidylcholine. It is the major synthesis route in animals. The methylation pathway involves the 3 successive methylations of phosphatidylethanolamine to form phosphatidylcholine. The first reaction of the Kennedy pathway involves the cytosol-localized enzyme choline/ethanolamine kinase catalyzing the conversion of choline into phosphocholine. Second, choline-phosphate cytidylyltransferase, localized to the endoplasmic reticulum membrane, catalyzes the conversion of phosphocholine to CDP-choline. Last, choline/ethanolaminephosphotransferase catalyzes phosphatidylcholine biosynthesis from CDP-choline. It requires either magnesium or manganese ions as cofactors. A parallel Kennedy pathway forms phosphatidylethanolamine from ethanolamine - the only difference being a different enzyme, ethanolamine-phosphate cytidylyltransferase, catalyzing the second step. Phosphatidylethanolamine is also synthesized from phosphatidylserine in the mitochondrial membrane by phosphatidylserine decarboxylase. Phosphatidylethanolamine funnels into the methylation pathway in which phosphatidylethanolamine N-methyltransferase (PEMT) then catalyzes three sequential N-methylation steps to convert phosphatidylethanolamine to phosphatidylcholine. PEMT uses S-adenosyl-L-methionine as a methyl donor.

Reactions:
1. PS(18:4(6Z,9Z,12Z,15Z)/18:3(9Z,12Z,15Z)) => PE(18:4(6Z,9Z,12Z,15Z)/18:3(9Z,12Z,15Z)) + Carbon dioxide; catalysed by Phosphatidylserine decarboxylase proenzyme (PISD)
2. PE(18:4(6Z,9Z,12Z,15Z)/18:3(9Z,12Z,15Z)) + S-Adenosylmethionine => S-Adenosylhomocysteine + PE-NMe(18:4(6Z,9Z,12Z,15Z)/18:3(9Z,12Z,15Z)); catalysed by Phosphatidylethanolamine N-methyltransferase (PEMT)
3. PE-NMe(18:4(6Z,9Z,12Z,15Z)/18:3(9Z,12Z,15Z)) + S-Adenosylmethionine => S-Adenosylhomocysteine + PE-NMe2(18:4(6Z,9Z,12Z,15Z)/18:3(9Z,12Z,15Z)); catalysed by Phosphatidylethanolamine N-methyltransferase (PEMT); EC 2.1.1.71
4. PE-NMe2(18:4(6Z,9Z,12Z,15Z)/18:3(9Z,12Z,15Z)) + S-Adenosylmethionine => S-Adenosylhomocysteine + PC(18:4(6Z,9Z,12Z,15Z)/18:3(9Z,12Z,15Z)); catalysed by Phosphatidylethanolamine N-methyltransferase (PEMT); EC 2.1.1.71
5. Ethanolamine + Adenosine triphosphate => Adenosine diphosphate + Hydrogen Ion + O-Phosphoethanolamine; catalysed by Choline kinase alpha (CHKA); EC 2.7.1.82
6. Cytidine triphosphate + O-Phosphoethanolamine => CDP-Ethanolamine + Pyrophosphate; catalysed by Ethanolamine-phosphate cytidylyltransferase (PCYT2); EC 2.7.7.14
7. DG(18:4(6Z,9Z,12Z,15Z)/18:3(9Z,12Z,15Z)/0:0) + CDP-Ethanolamine => Cytidine monophosphate + PE(18:4(6Z,9Z,12Z,15Z)/18:3(9Z,12Z,15Z)); catalysed by Choline/ethanolaminephosphotransferase 1 (CEPT1)
8. Choline + Adenosine triphosphate => Adenosine diphosphate + Phosphorylcholine; catalysed by Choline kinase alpha (CHKA)
9. Cytidine triphosphate + Phosphorylcholine => CDP-Choline + Pyrophosphate; catalysed by Choline-phosphate cytidylyltransferase A (PCYT1A); EC 2.7.7.15
10. DG(18:4(6Z,9Z,12Z,15Z)/18:3(9Z,12Z,15Z)/0:0) + CDP-Choline => Cytidine monophosphate + Hydrogen Ion + PC(18:4(6Z,9Z,12Z,15Z)/18:3(9Z,12Z,15Z)); catalysed by Choline/ethanolaminephosphotransferase 1 (CEPT1)

Proteins:
Phosphatidylethanolamine N-methyltransferase (PEMT, Q9UBM1); Phosphatidylserine decarboxylase proenzyme (PISD, Q9UG56); Ethanolamine-phosphate cytidylyltransferase (PCYT2, Q99447); Choline/ethanolaminephosphotransferase 1 (CEPT1, Q9Y6K0); Choline kinase alpha (CHKA, P35790); Choline-phosphate cytidylyltransferase A (PCYT1A, P49585)

Metabolites:
Adenosine diphosphate; Adenosine triphosphate; CDP-Choline; CDP-Ethanolamine; Carbon dioxide; Choline; Cytidine monophosphate; Cytidine triphosphate; DG(18:4(6Z,9Z,12Z,15Z)/18:3(9Z,12Z,15Z)/0:0); Ethanolamine; Hydrogen Ion; O-Phosphoethanolamine; PC(18:4(6Z,9Z,12Z,15Z)/18:3(9Z,12Z,15Z)); PE(18:4(6Z,9Z,12Z,15Z)/18:3(9Z,12Z,15Z)); PE-NMe(18:4(6Z,9Z,12Z,15Z)/18:3(9Z,12Z,15Z)); PE-NMe2(18:4(6Z,9Z,12Z,15Z)/18:3(9Z,12Z,15Z)); PS(18:4(6Z,9Z,12Z,15Z)/18:3(9Z,12Z,15Z)); Phosphorylcholine; Pyrophosphate; S-Adenosylhomocysteine; S-Adenosylmethionine

References:
PMID 19915674, PMID 22791820, PMID 10893425, PMID 24387990, PMID 24387991, PMID 7918629, PMID 9083101, PMID 14702039